# Selenocompound metabolism - Pseudomonas sp. Stari2
KEGG pathway psdt00450
Organism: Pseudomonas sp. Stari2 (Prokaryotes > Bacteria > other Gammaproteobacteria > Pseudomonas)
Projected from a reference pathway through KEGG orthologs, so not all of it need apply to this organism.
Only part of this genome's gene assignments is listed here.
Class: Metabolism > Metabolism of other amino acids

## Reactions
  Hydrogen selenide => Selenophosphoric acid. ATP + Hydrogen selenide + H2O <=> AMP + Selenophosphoric acid + Orthophosphate (R03595, EC 2.7.9.3). Catalysed by selenide, water dikinase: selD (NH234_19925).
  L-Seryl-tRNA(Sec) + Selenophosphoric acid => L-Selenocysteinyl-tRNA(Sec). L-Seryl-tRNA(Sec) + Selenophosphoric acid <=> L-Selenocysteinyl-tRNA(Sec) + Orthophosphate (R08219, EC 2.9.1.1). Catalysed by L-seryl-tRNA(Ser) seleniumtransferase: selA (NH234_15440).
  Selenate => Adenylyl selenate. ATP + Selenate <=> Diphosphate + Adenylyl selenate (R04929, EC 2.7.7.4). Catalysed by bifunctional enzyme CysN/CysC: cysN (NH234_05430); sulfate adenylyltransferase subunit 2: cysD (NH234_05425).
  Se-Methyl-L-selenocysteine => Methaneselenol. Se-Methyl-L-selenocysteine + H2O <=> Pyruvate + Ammonia + Methaneselenol (R09366, EC 4.4.1.1). Catalysed by cystathionine gamma-lyase: NH234_17570.
  L-Selenocystathionine => Selenohomocysteine. L-Selenocystathionine + H2O <=> Selenohomocysteine + Ammonia + Pyruvate (R04941, EC 4.4.1.13). Catalysed by cysteine-S-conjugate beta-lyase: NH234_15465.
  Selenohomocysteine => L-Selenomethionine. Selenohomocysteine + 5-Methyltetrahydropteroyltri-L-glutamate <=> L-Selenomethionine + Tetrahydropteroyltri-L-glutamate (R09365, EC 2.1.1.13, 2.1.1.14). Catalysed by 5-methyltetrahydrofolate--homocysteine methyltransferase: metH (NH234_14020); 5-methyltetrahydropteroyltriglutamate--homocysteine methyltransferase: metE (NH234_24000).
  L-Selenomethionine => Methaneselenol. L-Selenomethionine + H2O <=> Methaneselenol + Ammonia + 2-Oxobutanoate (R04770, EC 4.4.1.1). Catalysed by cystathionine gamma-lyase: NH234_17570.
  L-Selenomethionine => Selenomethionyl-tRNA(Met). ATP + L-Selenomethionine + tRNA(Met) <=> AMP + Diphosphate + Selenomethionyl-tRNA(Met) (R04773, EC 6.1.1.10). Catalysed by methionyl-tRNA synthetase: metG (NH234_23755).
